NL_bin_36_pep (JianfengLiu1/Biohydrogen_GEMs_iMeta): Transport, Inner Membrane
Organism: an organism or community that the file does not name
20 reactions and 12 genes.
The model file names no subsystems; reactions are grouped by the subsystem or pathway that their identifiers have in BiGG, VMH, KEGG or MetaCyc, so a group may be only a fragment of its pathway.

1. 1,2 diacylglycerol transport via flipping (periplasm to cytoplasm, n-C18:0)
   1,2-Diacyl-sn-glycerol (dioctadecanoyl, n-C18:0) [periplasm] => 1,2-Diacyl-sn-glycerol (dioctadecanoyl, n-C18:0) [cytosol]

2. D-alanyl-D-alanine (DalaDala) transport via ABC system (periplasm)
   D-Alanyl-D-alanine [periplasm] + ATP [cytosol] + H2O [cytosol] => ADP [cytosol] + D-Alanyl-D-alanine [cytosol] + H+ [cytosol] + Phosphate [cytosol]
   Genes: NL_bin_36_GM001278 or (NL_bin_36_GM000195 and NL_bin_36_GM001278) or (NL_bin_36_GM001277 and NL_bin_36_GM001278)

3. Arginine/ornithine antiporter (periplasm)
   L-Arginine [periplasm] + Ornithine [cytosol] <=> L-Arginine [cytosol] + Ornithine [periplasm]
   Genes: NL_bin_36_GM001374

4. L lysine transport in via proton symport  periplasm
   L-Arginine [periplasm] + H+ [periplasm] => L-Arginine [cytosol] + H+ [cytosol]
   Genes: NL_bin_36_GM000188

5. Butanol transport via proton symport (periplasm)
   Butanol [periplasm] + H+ [periplasm] => Butanol [cytosol] + H+ [cytosol]

6. Calcium transport via ABC system (periplasm), EC 3.6.3.8
   ATP [cytosol] + Calcium [periplasm] + H2O [cytosol] => ADP [cytosol] + Calcium [cytosol] + H+ [cytosol] + Phosphate [cytosol]
   Genes: NL_bin_36_GM000393

7. CO2 transporter via diffusion (periplasm)
   CO2 [periplasm] <=> CO2 [cytosol]
   Genes: none (spontaneous)

8. Co transport via diffusion (periplasm to cytosol)
   Carbon monoxide [periplasm] <=> Carbon monoxide [cytosol]
   Genes: none (spontaneous)

9. D-alanine transport in via proton symport (periplasm)
   D-Alanine [periplasm] + H+ [periplasm] => D-Alanine [cytosol] + H+ [cytosol]

10. FAD transporter, periplasm
   FAD [cytosol] => FAD [periplasm]

11. Glycine betaine transport via proton antiport (periplasm)
   Glycine betaine [cytosol] + H+ [periplasm] => Glycine betaine [periplasm] + H+ [cytosol]

12. Glycerol transport via channel (periplasm)
   Glycerol [cytosol] <=> Glycerol [periplasm]
   Genes: none (spontaneous)

13. H2O transport via diffusion (periplasm)
   H2O [periplasm] <=> H2O [cytosol]
   Genes: none (spontaneous)

14. Phosphatidylglycerophosphate transport via ABC system (n-C18:0, periplasm)
   ATP [cytosol] + H2O [cytosol] + Phosphatidylglycerophosphate (dioctadecanoyl, n-C18:0) [cytosol] => ADP [cytosol] + H+ [cytosol] + Phosphatidylglycerophosphate (dioctadecanoyl, n-C18:0) [periplasm] + Phosphate [cytosol]
   Genes: NL_bin_36_GM001207 or NL_bin_36_GM001208

15. Inorganic diphosphatase (one proton translocation) (periplasm), EC 3.6.1.1
   H2O [cytosol] + Diphosphate [cytosol] => H+ [periplasm] + 2 Phosphate [cytosol]
   Genes: NL_bin_36_GM000536

16. Sulfite transport via ABC system (periplasm)
   ATP [cytosol] + H2O [cytosol] + Sulfite [periplasm] => ADP [cytosol] + H+ [cytosol] + Phosphate [cytosol] + Sulfite [cytosol]
   Genes: NL_bin_36_GM000566

17. Arsenate reversible transport via symport (periplasm)
   Arsenate [periplasm] + H+ [periplasm] => Arsenate [cytosol] + H+ [cytosol]
   Genes: NL_bin_36_GM000478

18. Arsenate transporter via sodium antiport (periplasm)
   Arsenate [cytosol] + Sodium [periplasm] => Arsenate [periplasm] + Sodium [cytosol]
   Genes: NL_bin_36_GM000713

19. Glutathione export via ABC system (cytoplasm to periplasm)
   ATP [cytosol] + Reduced glutathione [cytosol] + H2O [cytosol] => ADP [cytosol] + Reduced glutathione [periplasm] + H+ [cytosol] + Phosphate [cytosol]
   Genes: NL_bin_36_GM000566

20. Reduced glutathione via ABC system (periplasm)
   ATP [cytosol] + Reduced glutathione [periplasm] + H2O [cytosol] => ADP [cytosol] + Reduced glutathione [cytosol] + H+ [cytosol] + Phosphate [cytosol]
   Genes: NL_bin_36_GM001278